Arginine and proline metabolism in an organism or community that the file does not name
Subsystem of Automatically generated model for Zebrafish-Liver-dko - Zebrafish-Liver-dko (SimonLammmm/ad-pd-retinoid), a genome-scale metabolic model of an organism or community that the file does not name. It holds 25 reactions.
The model file names no subsystems; reactions are grouped by the subsystem or pathway that their identifiers have in BiGG, VMH, KEGG or MetaCyc, so a group may be only a fragment of its pathway.

- S-Adenosyl-L-methionine + proton → CO2 + S-Adenosylmethioninamine in the cytoplasm. S-adenosyl-L-methionine carboxy-lyase [(5-deoxy-5-adenosyl)(3-aminopropyl)methylsulfonium-forming] [cytosol] (EC 4.1.1.50), no gene assigned. KEGG R00178.
- H2O + 2 ATP + L-Glutamine + Bicarbonate → 2 ADP + Phosphate + L-Glutamate + Carbamoyl phosphate in the cytoplasm. hydrogen-carbonate:L-glutamine amido-ligase (ADP-forming, carbamate-phosphorylating) [cytosol] (EC 6.3.5.5), no gene assigned. KEGG R00575.
- L-Glutamate + 4-Methylthio-2-oxobutanoate → 2-Oxoglutarate + L-Methionine in the cytoplasm. BCAT4, methionine-oxo-acid transaminase [cytosol] (EC 2.6.1.5), no gene assigned. KEGG R07396.
- 2-Oxoglutarate + Ornithine ⇌ L-Glutamate + L-Glutamate 5-semialdehyde in the mitochondrial matrix. L-Ornithine:2-oxo-acid aminotransferase [mitochondria] (EC 2.6.1.13), no gene assigned. KEGG R00667.
- N(omega)-(L-Arginino)succinate ⇌ L-Arginine + Fumarate in the cytoplasm. 2-(Nomega-L-arginino)succinate arginine-lyase (fumarate-forming) [cytosol] (EC 4.3.2.1), no gene assigned. KEGG R01086.
- 3 Nicotinamide adenine dinucleotide phosphate - reduced + 4 O2 + 2 L-Arginine + 3 proton ⇌ 4 H2O + 3 Nicotinamide adenine dinucleotide phosphate + 2 L-Citrulline + 2 Nitric oxide in the cytoplasm. L-Arginine,NADPH:oxygen oxidoreductase (nitric-oxide-forming) [cytosol] (EC 1.14.13.39), no gene assigned. KEGG R00557.
- Nicotinamide adenine dinucleotide phosphate - reduced + O2 + L-Arginine + proton → H2O + Nicotinamide adenine dinucleotide phosphate + Nwharg c in the cytoplasm. L-Arginine,NADPH:oxygen oxidoreductase (N-(omega)-hydroxyarginine-forming) [cytosol] (EC 1.14.13.39), no gene assigned. KEGG R00558.
- Nicotinamide adenine dinucleotide phosphate - reduced + 2 O2 + proton + 2 Nwharg c → 2 H2O + Nicotinamide adenine dinucleotide phosphate + 2 L-Citrulline + 2 Nitric oxide in the cytoplasm. N-(omega)-Hydroxyarginine,NADPH:oxygen oxidoreductase (nitric-oxide-forming) [cytosol] (EC 1.14.13.39), no gene assigned. KEGG R00111.
- Phosphate + 5-Methylthioadenosine → Adenine + 5-Methylthio-5-deoxy-D-ribose 1-phosphate in the cytoplasm. S-methyl-5'-thioadenosine:phosphate S-methyl-5-thio-alpha-D-ribosyl-transferase [cytosol] (EC 2.4.2.28), no gene assigned. KEGG R01402.
- 5-Methylthio-5-deoxy-D-ribose 1-phosphate ⇌ 5-Methylthio-5-deoxy-D-ribulose 1-phosphate in the cytoplasm. 5-Methylthio-5-deoxy-D-ribose-1-phosphate ketol-isomerase [cytosol] (EC 5.3.1.23), no gene assigned. KEGG R04420.
- 5-Methylthio-5-deoxy-D-ribulose 1-phosphate → H2O + 2,3-Diketo-5-methylthiopentyl-1-phosphate in the cytoplasm. S-Methyl-5-thio-D-ribulose-1-phosphate hydro-lyase [cytosol] (EC 4.2.1.109), no gene assigned. KEGG R07392.
- H2O + 2,3-Diketo-5-methylthiopentyl-1-phosphate → Phosphate + proton + 1,2-Dihydroxy-5-(methylthio)pent-1-en-3-one in the cytoplasm. 2,3-diketo-5-methylthio-1-phosphopentane degradation reaction [cytosol] (EC 3.1.3.77), no gene assigned. KEGG R07394.
- O2 + 1,2-Dihydroxy-5-(methylthio)pent-1-en-3-one ⇌ Formate + 4-Methylthio-2-oxobutanoate in the cytoplasm. 1,2-dihydroxy-5-(methylthio)pent-1-en-3-one:oxygen oxidoreductase (formate-forming) [plasma membrane] (EC 1.13.11.54), no gene assigned. KEGG R07364.
- H2O + Nicotinamide adenine dinucleotide phosphate + 4-Aminobutanal → Nicotinamide adenine dinucleotide phosphate - reduced + H+ + 4-Aminobutanoate in the endoplasmic reticulum lumen. 4-Aminobutyraldehyde:NAD+ oxidoreductase [endoplasmic reticulum] (EC 1.2.1.3), no gene assigned. KEGG R01986.
- H2O + Nicotinamide adenine dinucleotide + 4-Aminobutanal ⇌ Nicotinamide adenine dinucleotide - reduced + H+ + 4-Aminobutanoate in the endoplasmic reticulum lumen. 4-aminobutanal:NAD+ 1-oxidoreductase; [endoplasmic reticulum] (EC 1.2.1.3), no gene assigned. KEGG R02549.
- H2O + Nicotinamide adenine dinucleotide phosphate + 4-Aminobutanal → Nicotinamide adenine dinucleotide phosphate - reduced + H+ + 4-Aminobutanoate in the mitochondrial matrix. 4-Aminobutyraldehyde:NAD+ oxidoreductase [mitochondria] (EC 1.2.1.3), no gene assigned. KEGG R01986.
- H2O + Nicotinamide adenine dinucleotide phosphate + 4-Aminobutanal → Nicotinamide adenine dinucleotide phosphate - reduced + H+ + 4-Aminobutanoate in the peroxisomal matrix. 4-Aminobutyraldehyde:NAD+ oxidoreductase [peroxisome] (EC 1.2.1.3), no gene assigned. KEGG R01986.
- H2O + Nicotinamide adenine dinucleotide + 4-Aminobutanal ⇌ Nicotinamide adenine dinucleotide - reduced + H+ + 4-Aminobutanoate in the peroxisomal matrix. 4-aminobutanal:NAD+ 1-oxidoreductase; [peroxisome] (EC 1.2.1.3), no gene assigned. KEGG R02549.
- Nicotinamide adenine dinucleotide + Trans 4 Hydroxy L proline C5H9NO3 → Nicotinamide adenine dinucleotide - reduced + H+ + L 1 Pyrroline 3 hydroxy 5 carboxylate C5H6NO3 in the mitochondrial matrix. trans-4-Hydroxy-L-proline:NAD+ 5-oxidoreductase [mitochondria] (EC 1.5.1.2), no gene assigned. KEGG R03291.
- Nicotinamide adenine dinucleotide phosphate + Trans 4 Hydroxy L proline C5H9NO3 ⇌ Nicotinamide adenine dinucleotide phosphate - reduced + 2 H+ + L 1 Pyrroline 3 hydroxy 5 carboxylate C5H6NO3 in the mitochondrial matrix. trans-4-Hydroxy-L-proline:NADP+ 5-oxidoreductase [mitochondria] (EC 1.5.1.2), no gene assigned. KEGG R03293.
- Flavin adenine dinucleotide oxidized + Trans 4 Hydroxy L proline C5H9NO3 → Flavin adenine dinucleotide reduced + L 1 Pyrroline 3 hydroxy 5 carboxylate C5H6NO3 in the mitochondrial matrix. trans-4-Hydroxy-L-proline:(acceptor) oxidoreductase [mitochondria] (EC 1.5.99.8), no gene assigned. KEGG R03295.
- Nicotinamide adenine dinucleotide + L-Proline → Nicotinamide adenine dinucleotide - reduced + H+ + 1-Pyrroline-5-carboxylate in the mitochondrial matrix. L-Proline:NAD+ 5-oxidoreductase [mitochondria] (EC 1.5.1.2), no gene assigned. KEGG R01248.
- Nicotinamide adenine dinucleotide phosphate + L-Proline ⇌ Nicotinamide adenine dinucleotide phosphate - reduced + H+ + 1-Pyrroline-5-carboxylate in the mitochondrial matrix. L-Proline:NADP+ 5-oxidoreductase [mitochondria] (EC 1.5.1.2), no gene assigned. KEGG R01251.
- Nicotinamide adenine dinucleotide - reduced + 2 H+ + 1-Pyrroline-5-carboxylate → Nicotinamide adenine dinucleotide + L-Proline in the mitochondrial matrix. pyrroline-5-carboxylate reductase [mitochondria] (EC 1.5.1.2), no gene assigned. KEGG R01248.
- Flavin adenine dinucleotide oxidized + L-Proline → Flavin adenine dinucleotide reduced + 1-Pyrroline-5-carboxylate in the mitochondrial matrix. L-proline:(acceptor) oxidoreductase [mitochondria] (EC 1.5.99.8), no gene assigned. KEGG R01253.